Path2Models BMID000000141303: Zeatin biosynthesis
Organism: Mycobacterium intracellulare MOTT-02
1 reaction and 1 gene.
The model assigns no subsystems; reactions are grouped by the KEGG pathway of their KEGG reaction, so a group may be only a fragment of its pathway. Arrows are two-way because the pipeline did not curate directions.

1. delta2-isopentenyl-diphosphate:tRNA isopentenyltransferase (MNXR59223_i), EC 2.5.1.75, 2.5.1.8
   Dimethylallyl diphosphate + polynucleotide <=> diphosphate(3-) + tRNA containing 6-isopentenyladenosine  (intracellular)
   Genes: OCO_34470